Cardiolipin Biosynthesis CL(a-13:0/i-16:0/i-13:0/a-15:0) (SMP0046672, PW047578)

Organism: Homo sapiens
Category: Disease

Summary
Cardiolipin (CL) is an important component of the inner mitochondrial membrane where it constitutes about 20% of the total lipid composition. It is essential for the optimal function of numerous enzymes that are involved in mitochondrial energy metabolism. (Wikipedia) Cardiolipin biosynthesis occurs mainly in the mitochondria, but there also exists an alternative synthesis route for CDP-diacylglycerol that takes place in the endoplasmic reticulum. This second route may supplement this pathway. All membrane-localized enzymes are coloured dark green in the image. First, dihydroxyacetone phosphate (or glycerone phosphate) from glycolysis is used by the cytosolic enzyme glycerol-3-phosphate dehydrogenase [NAD(+)] to synthesize sn-glycerol 3-phosphate. Second, the mitochondrial outer membrane enzyme glycerol-3-phosphate acyltransferase esterifies an acyl-group to the sn-1 position of sn-glycerol 3-phosphate to form 1-acyl-sn-glycerol 3-phosphate (lysophosphatidic acid or LPA). Third, the enzyme 1-acyl-sn-glycerol-3-phosphate acyltransferase converts LPA into phosphatidic acid (PA or 1,2-diacyl-sn-glycerol 3-phosphate) by esterifying an acyl-group to the sn-2 position of the glycerol backbone. PA is then transferred to the inner mitochondrial membrane to continue cardiolipin synthesis. Fourth, magnesium-dependent phosphatidate cytidylyltransferase catalyzes the conversion of PA into CDP-diacylglycerol. Fifth, CDP-diacylglycerol--glycerol-3-phosphate 3-phosphatidyltransferase synthesizes phosphatidylglycerophosphate (PGP). Sixth, phosphatidylglycerophosphatase and protein-tyrosine phosphatase dephosphorylates PGP to form phosphatidylglycerol (PG). Last, cardiolipin synthase catalyzes the synthesis of cardiolipin by transferring a phosphatidyl group from a second CDP-diacylglycerol to PG. It requires a divalent metal cation cofactor. Newly synthesized cardiolipins undergo remodeling, a process carried out by the enzyme tafazzin. A mutated tafazzin gene disrupts this post-synthetic remodeling and causes Barth syndrome (BTHS), an X-linked human disease (PMID: 16973164). BTHS patients seem to lack acyl specificity and consequently, many potential cardiolipin species can exist (PMID: 16226238).

Steps
1. NADH + Dihydroxyacetone phosphate + Hydrogen Ion => NAD + Glycerol 3-phosphate; catalysed by Glycerol-3-phosphate dehydrogenase [NAD(+)], cytoplasmic (GPD1)
2. Anteisotridecanoyl-CoA + Glycerol 3-phosphate => Coenzyme A + LPA(a-13:0/0:0); catalysed by Glycerol-3-phosphate acyltransferase 1, mitochondrial (GPAM)
3. Isohexadecanoyl-CoA + LPA(a-13:0/0:0) => Coenzyme A + PA(a-13:0/i-16:0); catalysed by 1-acyl-sn-glycerol-3-phosphate acyltransferase epsilon (AGPAT5)
4. Cytidine triphosphate + PA(a-13:0/i-16:0) => CDP-DG(a-13:0/i-16:0) + Pyrophosphate; catalysed by Phosphatidate cytidylyltransferase 2 (CDS2); EC 2.7.7.41
5. CDP-DG(a-13:0/i-16:0) + Glycerol 3-phosphate => Cytidine monophosphate + PGP(a-13:0/i-16:0); catalysed by CDP-diacylglycerol--glycerol-3-phosphate 3-phosphatidyltransferase, mitochondrial (PGS1); EC 2.7.8.5
6. Water + PGP(a-13:0/i-16:0) => Phosphate + PG(a-13:0/i-16:0); catalysed by Phosphatidylglycerophosphatase and protein-tyrosine phosphatase 1 (PTPMT1)
7. CDP-DG(i-13:0/a-15:0) + PG(a-13:0/i-16:0) => Cytidine monophosphate + CL(a-13:0/i-16:0/i-13:0/a-15:0); catalysed by Cardiolipin synthase (CRLS1)

Linked pathways
Glycolysis via Dihydroxyacetone phosphate

Proteins
Phosphatidate cytidylyltransferase 2 (CDS2, O95674); Cardiolipin synthase (CRLS1, Q9UJA2); CDP-diacylglycerol--glycerol-3-phosphate 3-phosphatidyltransferase, mitochondrial (PGS1, Q32NB8); Glycerol-3-phosphate acyltransferase 1, mitochondrial (GPAM, Q9HCL2); Glycerol-3-phosphate dehydrogenase [NAD(+)], cytoplasmic (GPD1, P21695); Phosphatidylglycerophosphatase and protein-tyrosine phosphatase 1 (PTPMT1, Q8WUK0); 1-acyl-sn-glycerol-3-phosphate acyltransferase epsilon (AGPAT5, Q9NUQ2)

Metabolites
Anteisotridecanoyl-CoA; CDP-DG(a-13:0/i-16:0); CDP-DG(i-13:0/a-15:0); CL(a-13:0/i-16:0/i-13:0/a-15:0); Coenzyme A; Cytidine monophosphate; Cytidine triphosphate; Dihydroxyacetone phosphate; Glycerol 3-phosphate; Hydrogen Ion; Isohexadecanoyl-CoA; LPA(a-13:0/0:0); NAD; NADH; PA(a-13:0/i-16:0); PG(a-13:0/i-16:0); PGP(a-13:0/i-16:0); Phosphate; Pyrophosphate; Water

References
PMID 16678169, PMID 21173190, PMID 22409430, PMID 18238778, PMID 16460752, PMID 24549054, PMID 7772607, PMID 14702039, PMID 17974005